Sulfur metabolism in Enterobacter aerogenes FGI35
Subsystem of AGORA2 Enterobacter aerogenes FGI35, a genome-scale metabolic model of Enterobacter aerogenes FGI35, version 2.01. It holds 11 reactions and 19 genes.

reaction | equation | compartment | EC | gene rule | PMID
ACOASL: S-Alkyl-L-cysteine S-oxide alkyl-sulfenate-lyase | S-Alkyl-L-cysteine S-oxide <-> 2-aminoacrylic acid + Alkyl sulfenate | cytosol | - | WP_020077918.1 or ENTAE_RS0104565 | -
H2O2OR: thiol-containing-reductant:hydroperoxide oxidoreductase | 2 Aryl thiol + Hydroperoxide <-> H2O + alcohol + Oxidized thiol-containing reductant (R-S-S-R) | cytosol | - | bcp | -
MESAAOR: 2-mercaptoethanesulfonate,acetoacetate:NADP+ oxidoreductase | Acetoacetate + Coenzyme M + NADP+ <-> CO2 + NADPH + 2-(2-Oxopropylthio)ethanesulfonate | cytosol | - | WP_071596098.1 | -
MPTGPH: S-Methyl-3-phospho-1-thio-D-glycerate phosphohydrolase | H2O + S-Methyl-3-phospho-1-thio-D-glycerate <-> H+ + S-Methyl-1-thio-D-glycerate + phosphate | cytosol | - | WP_020077804.1 or ENTAE_RS0102910 | -
SADT2: Sulfate adenyltransferase | ATP + GTP + H2O + sulfate -> 5-adenylyl sulfate(2-) + GDP + phosphate + Diphosphate | cytosol | 2.7.7.4 | (cysD or ENTAE_RS0106110) and ENTAE_RS0106115 | -
TAUDO: Taurine dioxygenase | 2-Oxoglutarate + O2 + Taurine -> Aminoacetaldehyde + CO2 + H+ + Sulfite + Succinate | cytosol | 1.14.11.17 | ENTAE_RS0120270 | -
SULRi: sulfite reductase (NADPH2) | 5 H+ + 3 NADPH + Sulfite -> 3 H2O + Hydrogen sulfide + 3 NADP+ | cytosol | 1.8.1.2 | 685445.4.1191_15.peg or 685445.4.1192_14.peg | -
THSFST: Thiosulfate Sulfurtransferase | hydrogen cyanide + thiosulfate(2-) <-> H+ + Sulfite + thiocyanate | cytosol | 2.8.1.1 | ENTAE_RS0102685 | -
TFMO2: FMN-dependent monooxygenase taurine | Reduced FMN + O2 + Taurine -> Aminoacetaldehyde + FMN + H2O + H+ + Sulfite | cytosol | - | ENTAE_RS0115235 or WP_020079074.1 or ssuD or ENTAE_RS0117220 | -
PAAMOR: AMP,sulfite:thioredoxin-disulfide oxidoreductase(adenosine-5-phosphosulfate-forming) | H2O + Phosphoadenosine phosphosulfate + Reduced thioredoxin -> AMP + 2 H+ + phosphate + Sulfite + Oxidized thioredoxin | cytosol | 1.8.4.10 | ENTAE_RS0106040 and unknown gene | -
TRDRr: Thioredoxin reductase (EC 1.8.1.9) | H+ + NADPH + Oxidized thioredoxin <-> NADP+ + Reduced thioredoxin | cytosol | 1.8.1.9 | ENTAE_RS0117435 | -